beta-Alanine metabolism - Staphylococcus aureus MS4
KEGG pathway sams00410
Organism: Staphylococcus aureus MS4 (Prokaryotes > Bacteria > Bacilli > Staphylococcus)
Projected from a reference pathway through KEGG orthologs, so not all of it need apply to this organism.
Class: Metabolism > Metabolism of other amino acids

Reactions
* beta-Alanine <=> 3-Oxopropanoate. beta-Alanine + 2-Oxoglutarate <=> 3-Oxopropanoate + L-Glutamate (R00908, EC 2.6.1.19). Catalysed by 4-aminobutyrate aminotransferase: NI36_13055.
* beta-Alanine => Pantothenate. ATP + (R)-Pantoate + beta-Alanine <=> AMP + Diphosphate + Pantothenate (R02473, EC 6.3.2.1). Catalysed by pantoate--beta-alanine ligase: NI36_13020.
* L-Aspartate => beta-Alanine. L-Aspartate <=> beta-Alanine + CO2 (R00489, EC 4.1.1.11). Catalysed by aspartate 1-decarboxylase: NI36_13015.
* 3-Aminopropanal => beta-Alanine. 3-Aminopropanal + NAD+ + H2O <=> beta-Alanine + NADH + H+ (R00904, EC 1.2.1.3). Catalysed by aldehyde dehydrogenase (NAD+): NI36_00770, NI36_10415.
* 4-Aminobutyraldehyde => 4-Aminobutanoate. 4-Aminobutyraldehyde + NAD+ + H2O <=> 4-Aminobutanoate + NADH + H+ (R02549, EC 1.2.1.3). Catalysed by aldehyde dehydrogenase (NAD+): NI36_00770, NI36_10415.
